Pathway: RNA degradation - Campylobacter coli FB1
KEGG pathway ccof03018
Organism: Campylobacter coli FB1 (Prokaryotes > Bacteria > Campylobacterota > Campylobacter)
Genes are placed on KEGG's reference pathway by orthology. The organism may not use every step.
Class: Genetic Information Processing > Folding, sorting and degradation

Genes:
* rppH (VC76_06375): RNA pyrophosphohydrolase [K08311; EC 3.6.1.-]
* eno (VC76_08310): Enolase [K01689; EC 4.2.1.11]
* pnp (VC76_06245): Polyribonucleotide nucleotidyltransferase [K00962; EC 2.7.7.8]
* rnr (VC76_03170): Ribonuclease R [K12573; EC 3.1.13.1]
* VC76_05695: hypothetical protein [K03628]
* rny (VC76_05960): Ribonuclease Y [K18682; EC 3.1.-.-]
* VC76_08485: Ribonuclease J 1 [K12574; EC 3.1.-.-]
* dnaK (VC76_03660): Chaperone protein DnaK [K04043]
* groL (VC76_06020): 60 kDa chaperonin [K04077; EC 5.6.1.7]
* ppk (VC76_06815): Polyphosphate kinase [K00937; EC 2.7.4.1]
* tmk_1 (VC76_03050): Thymidylate kinase [K22468; EC 2.7.4.34]
